siroheme biosynthesis in an organism or community that the file does not name
Subsystem of SRR22360819_bin.26 (ParkinsonLab/Chicken_microbiome), a genome-scale metabolic model of an organism or community that the file does not name. It holds 3 reactions and 1 gene.

1. S-Adenosyl-L-methionine:uroporphyrin-III C-methyltransferase, EC 2.1.1.107
   2 S-Adenosyl-L-methionine + UroporphyrinogenIII ⇌ H+ + 2 S-Adenosyl-homocysteine + Precorrin 2  (cytosol)
   Genes: k141_154953_10062_8656

2. S-adenosyl-L-methionine:uroporphyrinogen-III C-methyltransferase, EC 2.1.1.107
   S-Adenosyl-L-methionine + UroporphyrinogenIII ⇌ H+ + S-Adenosyl-homocysteine + Precorrin 1  (cytosol)
   Genes: k141_154953_10062_8656

3. S-adenosyl-L-methionine:precorrin-1 C-methyltransferase, EC 2.1.1.107
   S-Adenosyl-L-methionine + Precorrin 1 ⇌ S-Adenosyl-homocysteine + Precorrin 2  (cytosol)
   Genes: k141_154953_10062_8656